Glycolysis / Gluconeogenesis in Zea mays (part 3 of 4)
Subsystem of v1 (niazchebuet/mazie_CH), a genome-scale metabolic model of Zea mays. It holds 70 reactions and 148 genes.
The model file names no subsystems; reactions are grouped by the subsystem or pathway that their identifiers have in BiGG, VMH, KEGG or MetaCyc, so a group may be only a fragment of its pathway.

32. D-glyceraldehyde-3-phosphate aldose-ketose-isomerase
   D-Glyceraldehyde 3-Phosphate <-> Dihydroxy-Acetone-Phosphate  ( Mesophyll cytosol)
   Genes: LOC100384406 [GRMZM2G017257] or LOC103637317 [GRMZM2G023471] or LOC100384406 [GRMZM2G017257] or GRMZM2G439389 or LOC100384406 [GRMZM2G017257] or LOC103634358 [GRMZM2G305211] or LOC100384406 [GRMZM2G017257] or GRMZM2G346168 or LOC100384406 [GRMZM2G017257] or GRMZM2G026182 or LOC100384406 [GRMZM2G017257] or GRMZM2G419024 or LOC100384406 [GRMZM2G017257] or tpi4 or LOC100384406 [GRMZM2G017257] or LOC100280823 [GRMZM2G146206] or LOC100384406 [GRMZM2G017257] or LOC100191222 [GRMZM5G852968] or LOC100384406 [GRMZM2G017257] or LOC100279072 [IDP324] or LOC100384406 [GRMZM2G017257] or LOC100272481 [GRMZM2G030784] or LOC100384406 [GRMZM2G017257] or LOC100193000 [GRMZM2G002807] or LOC100384406 [GRMZM2G017257] or LOC103644857 [GRMZM2G435244] or LOC100384406 [GRMZM2G017257] or GRMZM2G370275 or LOC103637317 [GRMZM2G023471] or GRMZM2G439389 or LOC103637317 [GRMZM2G023471] or LOC103634358 [GRMZM2G305211] or LOC103637317 [GRMZM2G023471] or GRMZM2G346168 or LOC103637317 [GRMZM2G023471] or GRMZM2G026182 or LOC103637317 [GRMZM2G023471] or GRMZM2G419024 or LOC103637317 [GRMZM2G023471] or tpi4 or LOC103637317 [GRMZM2G023471] or LOC100280823 [GRMZM2G146206] or LOC103637317 [GRMZM2G023471] or LOC100191222 [GRMZM5G852968] or LOC103637317 [GRMZM2G023471] or LOC100279072 [IDP324] or LOC103637317 [GRMZM2G023471] or LOC100272481 [GRMZM2G030784] or LOC103637317 [GRMZM2G023471] or LOC100193000 [GRMZM2G002807] or LOC103637317 [GRMZM2G023471] or LOC103644857 [GRMZM2G435244] or LOC103637317 [GRMZM2G023471] or GRMZM2G370275 or GRMZM2G439389 or LOC103634358 [GRMZM2G305211] or GRMZM2G439389 or GRMZM2G346168 or GRMZM2G439389 or GRMZM2G026182 or GRMZM2G439389 or GRMZM2G419024 or GRMZM2G439389 or tpi4 or GRMZM2G439389 or LOC100280823 [GRMZM2G146206] or GRMZM2G439389 or LOC100191222 [GRMZM5G852968] or GRMZM2G439389 or LOC100279072 [IDP324] or GRMZM2G439389 or LOC100272481 [GRMZM2G030784] or GRMZM2G439389 or LOC100193000 [GRMZM2G002807] or GRMZM2G439389 or LOC103644857 [GRMZM2G435244] or GRMZM2G439389 or GRMZM2G370275 or LOC103634358 [GRMZM2G305211] or GRMZM2G346168 or LOC103634358 [GRMZM2G305211] or GRMZM2G026182 or LOC103634358 [GRMZM2G305211] or GRMZM2G419024 or LOC103634358 [GRMZM2G305211] or tpi4 or LOC103634358 [GRMZM2G305211] or LOC100280823 [GRMZM2G146206] or LOC103634358 [GRMZM2G305211] or LOC100191222 [GRMZM5G852968] or LOC103634358 [GRMZM2G305211] or LOC100279072 [IDP324] or LOC103634358 [GRMZM2G305211] or LOC100272481 [GRMZM2G030784] or LOC103634358 [GRMZM2G305211] or LOC100193000 [GRMZM2G002807] or LOC103634358 [GRMZM2G305211] or LOC103644857 [GRMZM2G435244] or LOC103634358 [GRMZM2G305211] or GRMZM2G370275 or GRMZM2G346168 or GRMZM2G026182 or GRMZM2G346168 or GRMZM2G419024 or GRMZM2G346168 or tpi4 or GRMZM2G346168 or LOC100280823 [GRMZM2G146206] or GRMZM2G346168 or LOC100191222 [GRMZM5G852968] or GRMZM2G346168 or LOC100279072 [IDP324] or GRMZM2G346168 or LOC100272481 [GRMZM2G030784] or GRMZM2G346168 or LOC100193000 [GRMZM2G002807] or GRMZM2G346168 or LOC103644857 [GRMZM2G435244] or GRMZM2G346168 or GRMZM2G370275 or GRMZM2G026182 or GRMZM2G419024 or GRMZM2G026182 or tpi4 or GRMZM2G026182 or LOC100280823 [GRMZM2G146206] or GRMZM2G026182 or LOC100191222 [GRMZM5G852968] or GRMZM2G026182 or LOC100279072 [IDP324] or GRMZM2G026182 or LOC100272481 [GRMZM2G030784] or GRMZM2G026182 or LOC100193000 [GRMZM2G002807] or GRMZM2G026182 or LOC103644857 [GRMZM2G435244] or GRMZM2G026182 or GRMZM2G370275 or GRMZM2G419024 or tpi4 or GRMZM2G419024 or LOC100280823 [GRMZM2G146206] or GRMZM2G419024 or LOC100191222 [GRMZM5G852968] or GRMZM2G419024 or LOC100279072 [IDP324] or GRMZM2G419024 or LOC100272481 [GRMZM2G030784] or GRMZM2G419024 or LOC100193000 [GRMZM2G002807] or GRMZM2G419024 or LOC103644857 [GRMZM2G435244] or GRMZM2G419024 or GRMZM2G370275 or tpi4 or LOC100280823 [GRMZM2G146206] or tpi4 or LOC100191222 [GRMZM5G852968] or tpi4 or LOC100279072 [IDP324] or tpi4 or LOC100272481 [GRMZM2G030784] or tpi4 or LOC100193000 [GRMZM2G002807] or tpi4 or LOC103644857 [GRMZM2G435244] or tpi4 or GRMZM2G370275 or LOC100280823 [GRMZM2G146206] or LOC100191222 [GRMZM5G852968] or LOC100280823 [GRMZM2G146206] or LOC100279072 [IDP324] or LOC100280823 [GRMZM2G146206] or LOC100272481 [GRMZM2G030784] or LOC100280823 [GRMZM2G146206] or LOC100193000 [GRMZM2G002807] or LOC100280823 [GRMZM2G146206] or LOC103644857 [GRMZM2G435244] or LOC100280823 [GRMZM2G146206] or GRMZM2G370275 or LOC100191222 [GRMZM5G852968] or LOC100279072 [IDP324] or LOC100191222 [GRMZM5G852968] or LOC100272481 [GRMZM2G030784] or LOC100191222 [GRMZM5G852968] or LOC100193000 [GRMZM2G002807] or LOC100191222 [GRMZM5G852968] or LOC103644857 [GRMZM2G435244] or LOC100191222 [GRMZM5G852968] or GRMZM2G370275 or LOC100279072 [IDP324] or LOC100272481 [GRMZM2G030784] or LOC100279072 [IDP324] or LOC100193000 [GRMZM2G002807] or LOC100279072 [IDP324] or LOC103644857 [GRMZM2G435244] or LOC100279072 [IDP324] or GRMZM2G370275 or LOC100272481 [GRMZM2G030784] or LOC100193000 [GRMZM2G002807] or LOC100272481 [GRMZM2G030784] or LOC103644857 [GRMZM2G435244] or LOC100272481 [GRMZM2G030784] or GRMZM2G370275 or LOC100193000 [GRMZM2G002807] or LOC103644857 [GRMZM2G435244] or LOC100193000 [GRMZM2G002807] or GRMZM2G370275 or LOC103644857 [GRMZM2G435244] or GRMZM2G370275 or LOC100272481 [GRMZM2G030784]

33. D-glyceraldehyde 3-phosphate NADP+ oxidoreductase
   H2O + NADP + D-Glyceraldehyde 3-Phosphate -> H+ + NADPH + 3-Phospho-D-Glycerate  ( Bundle sheath cytosol)
   Genes: gpc1 or LOC542333 [gpc3] or gpc1 or LOC100037774 [gpc4] or gpc1 or LOC542718 [gpc2] or gpc1 or LOC542583 [gpn1] or gpc1 or LOC542290 [GRMZM5G845611] or LOC542333 [gpc3] or LOC100037774 [gpc4] or LOC542333 [gpc3] or LOC542718 [gpc2] or LOC542333 [gpc3] or LOC542583 [gpn1] or LOC542333 [gpc3] or LOC542290 [GRMZM5G845611] or LOC100037774 [gpc4] or LOC542718 [gpc2] or LOC100037774 [gpc4] or LOC542583 [gpn1] or LOC100037774 [gpc4] or LOC542290 [GRMZM5G845611] or LOC542718 [gpc2] or LOC542583 [gpn1] or LOC542718 [gpc2] or LOC542290 [GRMZM5G845611] or LOC542583 [gpn1] or LOC542290 [GRMZM5G845611]

34. ATP 3-phospho-D-glycerate 1-phosphotransferase
   ATP + 3-Phospho-D-Glycerate <-> ADP + 3-Phospho-D-Glyceroyl Phosphate  ( Bundle sheath cytosol)
   Genes: AC234201.1_FGP003 or LOC103629433 [GRMZM2G091490] or AC234201.1_FGP003 or LOC103654617 [GRMZM2G458728] or AC234201.1_FGP003 or LOC100277414 [GRMZM2G085547] or AC234201.1_FGP003 or LOC103647319 [GRMZM2G366919] or AC234201.1_FGP003 or LOC100280075 [GRMZM2G127591] or AC234201.1_FGP003 or GRMZM2G014934 or AC234201.1_FGP003 or gln6 or AC234201.1_FGP003 or LOC100194231 [GRMZM5G850455] or AC234201.1_FGP003 or LOC100272729 [GRMZM2G004222] or AC234201.1_FGP003 or GRMZM2G083016 or AC234201.1_FGP003 or LOC103629748 [GRMZM5G811022] or AC234201.1_FGP003 or LOC100283735 [GRMZM2G051806] or AC234201.1_FGP003 or LOC100281237 [GRMZM2G089136] or AC234201.1_FGP003 or LOC100274579 [GRMZM2G382914] or AC234201.1_FGP003 or LOC100381624 [GRMZM2G047028] or AC234201.1_FGP003 or LOC100281680 [GRMZM5G807350] or AC234201.1_FGP003 or LOC100191849 [GRMZM2G013783] or AC234201.1_FGP003 or LOC100383528 [GRMZM2G003724] or AC234201.1_FGP003 or LOC100217270 [GRMZM2G054361] or LOC103629433 [GRMZM2G091490] or LOC103654617 [GRMZM2G458728] or LOC103629433 [GRMZM2G091490] or LOC100277414 [GRMZM2G085547] or LOC103629433 [GRMZM2G091490] or LOC103647319 [GRMZM2G366919] or LOC103629433 [GRMZM2G091490] or LOC100280075 [GRMZM2G127591] or LOC103629433 [GRMZM2G091490] or GRMZM2G014934 or LOC103629433 [GRMZM2G091490] or gln6 or LOC103629433 [GRMZM2G091490] or LOC100194231 [GRMZM5G850455] or LOC103629433 [GRMZM2G091490] or LOC100272729 [GRMZM2G004222] or LOC103629433 [GRMZM2G091490] or GRMZM2G083016 or LOC103629433 [GRMZM2G091490] or LOC103629748 [GRMZM5G811022] or LOC103629433 [GRMZM2G091490] or LOC100283735 [GRMZM2G051806] or LOC103629433 [GRMZM2G091490] or LOC100281237 [GRMZM2G089136] or LOC103629433 [GRMZM2G091490] or LOC100274579 [GRMZM2G382914] or LOC103629433 [GRMZM2G091490] or LOC100381624 [GRMZM2G047028] or LOC103629433 [GRMZM2G091490] or LOC100281680 [GRMZM5G807350] or LOC103629433 [GRMZM2G091490] or LOC100191849 [GRMZM2G013783] or LOC103629433 [GRMZM2G091490] or LOC100383528 [GRMZM2G003724] or LOC103629433 [GRMZM2G091490] or LOC100217270 [GRMZM2G054361] or LOC103654617 [GRMZM2G458728] or LOC100277414 [GRMZM2G085547] or LOC103654617 [GRMZM2G458728] or LOC103647319 [GRMZM2G366919] or LOC103654617 [GRMZM2G458728] or LOC100280075 [GRMZM2G127591] or LOC103654617 [GRMZM2G458728] or GRMZM2G014934 or LOC103654617 [GRMZM2G458728] or gln6 or LOC103654617 [GRMZM2G458728] or LOC100194231 [GRMZM5G850455] or LOC103654617 [GRMZM2G458728] or LOC100272729 [GRMZM2G004222] or LOC103654617 [GRMZM2G458728] or GRMZM2G083016 or LOC103654617 [GRMZM2G458728] or LOC103629748 [GRMZM5G811022] or LOC103654617 [GRMZM2G458728] or LOC100283735 [GRMZM2G051806] or LOC103654617 [GRMZM2G458728] or LOC100281237 [GRMZM2G089136] or LOC103654617 [GRMZM2G458728] or LOC100274579 [GRMZM2G382914] or LOC103654617 [GRMZM2G458728] or LOC100381624 [GRMZM2G047028] or LOC103654617 [GRMZM2G458728] or LOC100281680 [GRMZM5G807350] or LOC103654617 [GRMZM2G458728] or LOC100191849 [GRMZM2G013783] or LOC103654617 [GRMZM2G458728] or LOC100383528 [GRMZM2G003724] or LOC103654617 [GRMZM2G458728] or LOC100217270 [GRMZM2G054361] or LOC100277414 [GRMZM2G085547] or LOC103647319 [GRMZM2G366919] or LOC100277414 [GRMZM2G085547] or LOC100280075 [GRMZM2G127591] or LOC100277414 [GRMZM2G085547] or GRMZM2G014934 or LOC100277414 [GRMZM2G085547] or gln6 or LOC100277414 [GRMZM2G085547] or LOC100194231 [GRMZM5G850455] or LOC100277414 [GRMZM2G085547] or LOC100272729 [GRMZM2G004222] or LOC100277414 [GRMZM2G085547] or GRMZM2G083016 or LOC100277414 [GRMZM2G085547] or LOC103629748 [GRMZM5G811022] or LOC100277414 [GRMZM2G085547] or LOC100283735 [GRMZM2G051806] or LOC100277414 [GRMZM2G085547] or LOC100281237 [GRMZM2G089136] or LOC100277414 [GRMZM2G085547] or LOC100274579 [GRMZM2G382914] or LOC100277414 [GRMZM2G085547] or LOC100381624 [GRMZM2G047028] or LOC100277414 [GRMZM2G085547] or LOC100281680 [GRMZM5G807350] or LOC100277414 [GRMZM2G085547] or LOC100191849 [GRMZM2G013783] or LOC100277414 [GRMZM2G085547] or LOC100383528 [GRMZM2G003724] or LOC100277414 [GRMZM2G085547] or LOC100217270 [GRMZM2G054361] or LOC103647319 [GRMZM2G366919] or LOC100280075 [GRMZM2G127591] or LOC103647319 [GRMZM2G366919] or GRMZM2G014934 or LOC103647319 [GRMZM2G366919] or gln6 or LOC103647319 [GRMZM2G366919] or LOC100194231 [GRMZM5G850455] or LOC103647319 [GRMZM2G366919] or LOC100272729 [GRMZM2G004222] or LOC103647319 [GRMZM2G366919] or GRMZM2G083016 or LOC103647319 [GRMZM2G366919] or LOC103629748 [GRMZM5G811022] or LOC103647319 [GRMZM2G366919] or LOC100283735 [GRMZM2G051806] or LOC103647319 [GRMZM2G366919] or LOC100281237 [GRMZM2G089136] or LOC103647319 [GRMZM2G366919] or LOC100274579 [GRMZM2G382914] or LOC103647319 [GRMZM2G366919] or LOC100381624 [GRMZM2G047028] or LOC103647319 [GRMZM2G366919] or LOC100281680 [GRMZM5G807350] or LOC103647319 [GRMZM2G366919] or LOC100191849 [GRMZM2G013783] or LOC103647319 [GRMZM2G366919] or LOC100383528 [GRMZM2G003724] or LOC103647319 [GRMZM2G366919] or LOC100217270 [GRMZM2G054361] or LOC100280075 [GRMZM2G127591] or GRMZM2G014934 or LOC100280075 [GRMZM2G127591] or gln6 or LOC100280075 [GRMZM2G127591] or LOC100194231 [GRMZM5G850455] or LOC100280075 [GRMZM2G127591] or LOC100272729 [GRMZM2G004222] or LOC100280075 [GRMZM2G127591] or GRMZM2G083016 or LOC100280075 [GRMZM2G127591] or LOC103629748 [GRMZM5G811022] or LOC100280075 [GRMZM2G127591] or LOC100283735 [GRMZM2G051806] or LOC100280075 [GRMZM2G127591] or LOC100281237 [GRMZM2G089136] or LOC100280075 [GRMZM2G127591] or LOC100274579 [GRMZM2G382914] or LOC100280075 [GRMZM2G127591] or LOC100381624 [GRMZM2G047028] or LOC100280075 [GRMZM2G127591] or LOC100281680 [GRMZM5G807350] or LOC100280075 [GRMZM2G127591] or LOC100191849 [GRMZM2G013783] or LOC100280075 [GRMZM2G127591] or LOC100383528 [GRMZM2G003724] or LOC100280075 [GRMZM2G127591] or LOC100217270 [GRMZM2G054361] or GRMZM2G014934 or gln6 or GRMZM2G014934 or LOC100194231 [GRMZM5G850455] or GRMZM2G014934 or LOC100272729 [GRMZM2G004222] or GRMZM2G014934 or GRMZM2G083016 or GRMZM2G014934 or LOC103629748 [GRMZM5G811022] or GRMZM2G014934 or LOC100283735 [GRMZM2G051806] or GRMZM2G014934 or LOC100281237 [GRMZM2G089136] or GRMZM2G014934 or LOC100274579 [GRMZM2G382914] or GRMZM2G014934 or LOC100381624 [GRMZM2G047028] or GRMZM2G014934 or LOC100281680 [GRMZM5G807350] or GRMZM2G014934 or LOC100191849 [GRMZM2G013783] or GRMZM2G014934 or LOC100383528 [GRMZM2G003724] or GRMZM2G014934 or LOC100217270 [GRMZM2G054361] or gln6 or LOC100194231 [GRMZM5G850455] or gln6 or LOC100272729 [GRMZM2G004222] or gln6 or GRMZM2G083016 or gln6 or LOC103629748 [GRMZM5G811022] or gln6 or LOC100283735 [GRMZM2G051806] or gln6 or LOC100281237 [GRMZM2G089136] or gln6 or LOC100274579 [GRMZM2G382914] or gln6 or LOC100381624 [GRMZM2G047028] or gln6 or LOC100281680 [GRMZM5G807350] or gln6 or LOC100191849 [GRMZM2G013783] or gln6 or LOC100383528 [GRMZM2G003724] or gln6 or LOC100217270 [GRMZM2G054361] or LOC100194231 [GRMZM5G850455] or LOC100272729 [GRMZM2G004222] or LOC100194231 [GRMZM5G850455] or GRMZM2G083016 or LOC100194231 [GRMZM5G850455] or LOC103629748 [GRMZM5G811022] or LOC100194231 [GRMZM5G850455] or LOC100283735 [GRMZM2G051806] or LOC100194231 [GRMZM5G850455] or LOC100281237 [GRMZM2G089136] or LOC100194231 [GRMZM5G850455] or LOC100274579 [GRMZM2G382914] or LOC100194231 [GRMZM5G850455] or LOC100381624 [GRMZM2G047028] or LOC100194231 [GRMZM5G850455] or LOC100281680 [GRMZM5G807350] or LOC100194231 [GRMZM5G850455] or LOC100191849 [GRMZM2G013783] or LOC100194231 [GRMZM5G850455] or LOC100383528 [GRMZM2G003724] or LOC100194231 [GRMZM5G850455] or LOC100217270 [GRMZM2G054361] or LOC100272729 [GRMZM2G004222] or GRMZM2G083016 or LOC100272729 [GRMZM2G004222] or LOC103629748 [GRMZM5G811022] or LOC100272729 [GRMZM2G004222] or LOC100283735 [GRMZM2G051806] or LOC100272729 [GRMZM2G004222] or LOC100281237 [GRMZM2G089136] or LOC100272729 [GRMZM2G004222] or LOC100274579 [GRMZM2G382914] or LOC100272729 [GRMZM2G004222] or LOC100381624 [GRMZM2G047028] or LOC100272729 [GRMZM2G004222] or LOC100281680 [GRMZM5G807350] or LOC100272729 [GRMZM2G004222] or LOC100191849 [GRMZM2G013783] or LOC100272729 [GRMZM2G004222] or LOC100383528 [GRMZM2G003724] or LOC100272729 [GRMZM2G004222] or LOC100217270 [GRMZM2G054361] or GRMZM2G083016 or LOC103629748 [GRMZM5G811022] or GRMZM2G083016 or LOC100283735 [GRMZM2G051806] or GRMZM2G083016 or LOC100281237 [GRMZM2G089136] or GRMZM2G083016 or LOC100274579 [GRMZM2G382914] or GRMZM2G083016 or LOC100381624 [GRMZM2G047028] or GRMZM2G083016 or LOC100281680 [GRMZM5G807350] or GRMZM2G083016 or LOC100191849 [GRMZM2G013783] or GRMZM2G083016 or LOC100383528 [GRMZM2G003724] or GRMZM2G083016 or LOC100217270 [GRMZM2G054361] or LOC103629748 [GRMZM5G811022] or LOC100283735 [GRMZM2G051806] or LOC103629748 [GRMZM5G811022] or LOC100281237 [GRMZM2G089136] or LOC103629748 [GRMZM5G811022] or LOC100274579 [GRMZM2G382914] or LOC103629748 [GRMZM5G811022] or LOC100381624 [GRMZM2G047028] or LOC103629748 [GRMZM5G811022] or LOC100281680 [GRMZM5G807350] or LOC103629748 [GRMZM5G811022] or LOC100191849 [GRMZM2G013783] or LOC103629748 [GRMZM5G811022] or LOC100383528 [GRMZM2G003724] or LOC103629748 [GRMZM5G811022] or LOC100217270 [GRMZM2G054361] or LOC100283735 [GRMZM2G051806] or LOC100281237 [GRMZM2G089136] or LOC100283735 [GRMZM2G051806] or LOC100274579 [GRMZM2G382914] or LOC100283735 [GRMZM2G051806] or LOC100381624 [GRMZM2G047028] or LOC100283735 [GRMZM2G051806] or LOC100281680 [GRMZM5G807350] or LOC100283735 [GRMZM2G051806] or LOC100191849 [GRMZM2G013783] or LOC100283735 [GRMZM2G051806] or LOC100383528 [GRMZM2G003724] or LOC100283735 [GRMZM2G051806] or LOC100217270 [GRMZM2G054361] or LOC100281237 [GRMZM2G089136] or LOC100274579 [GRMZM2G382914] or LOC100281237 [GRMZM2G089136] or LOC100381624 [GRMZM2G047028] or LOC100281237 [GRMZM2G089136] or LOC100281680 [GRMZM5G807350] or LOC100281237 [GRMZM2G089136] or LOC100191849 [GRMZM2G013783] or LOC100281237 [GRMZM2G089136] or LOC100383528 [GRMZM2G003724] or LOC100281237 [GRMZM2G089136] or LOC100217270 [GRMZM2G054361] or LOC100274579 [GRMZM2G382914] or LOC100381624 [GRMZM2G047028] or LOC100274579 [GRMZM2G382914] or LOC100281680 [GRMZM5G807350] or LOC100274579 [GRMZM2G382914] or LOC100191849 [GRMZM2G013783] or LOC100274579 [GRMZM2G382914] or LOC100383528 [GRMZM2G003724] or LOC100274579 [GRMZM2G382914] or LOC100217270 [GRMZM2G054361] or LOC100381624 [GRMZM2G047028] or LOC100281680 [GRMZM5G807350] or LOC100381624 [GRMZM2G047028] or LOC100191849 [GRMZM2G013783] or LOC100381624 [GRMZM2G047028] or LOC100383528 [GRMZM2G003724] or LOC100381624 [GRMZM2G047028] or LOC100217270 [GRMZM2G054361] or LOC100281680 [GRMZM5G807350] or LOC100191849 [GRMZM2G013783] or LOC100281680 [GRMZM5G807350] or LOC100383528 [GRMZM2G003724] or LOC100281680 [GRMZM5G807350] or LOC100217270 [GRMZM2G054361] or LOC100191849 [GRMZM2G013783] or LOC100383528 [GRMZM2G003724] or LOC100191849 [GRMZM2G013783] or LOC100217270 [GRMZM2G054361] or LOC100383528 [GRMZM2G003724] or LOC100217270 [GRMZM2G054361] or GRMZM2G083016

35. D-glyceraldehyde-3-phosphate NAD+ oxidoreductase (phosphorylating)
   Orthophosphate + NAD + D-Glyceraldehyde 3-Phosphate <-> H+ + NADH + 3-Phospho-D-Glyceroyl Phosphate  ( Bundle sheath cytosol)
   Genes: LOC100191900 [GRMZM2G051004]

36. 3-phospho-D-glycerate 1,2-phosphomutase
   3-Phospho-D-Glyceroyl Phosphate <-> 2,3-Bisphospho-D-Glycerate  ( Bundle sheath cytosol)
   Genes: LOC100191671 [GRMZM2G021605] or LOC103644703 [GRMZM2G062320]

37. 2-Phospho-D-glycerate 2,3-phosphomutase
   2-Pg <-> 3-Phospho-D-Glycerate  ( Bundle sheath cytosol)
   Genes: LOC100284555 [GRMZM2G141634] or LOC100284373 [GRMZM2G367638] or GRMZM2G146778 or LOC100284373 [GRMZM2G367638] or GRMZM2G053420 or LOC100284373 [GRMZM2G367638] or GRMZM2G334628 or LOC100284373 [GRMZM2G367638] or pmg1 or LOC100284373 [GRMZM2G367638] or LOC100191671 [GRMZM2G021605] or LOC100284373 [GRMZM2G367638] or GRMZM2G004593 or LOC100284373 [GRMZM2G367638] or LOC100381658 [GRMZM2G003385] or LOC100284373 [GRMZM2G367638] or LOC103634611 [GRMZM2G050077] or LOC100284373 [GRMZM2G367638] or LOC103644703 [GRMZM2G062320] or GRMZM2G146778 or GRMZM2G053420 or GRMZM2G146778 or GRMZM2G334628 or GRMZM2G146778 or pmg1 or GRMZM2G146778 or LOC100191671 [GRMZM2G021605] or GRMZM2G146778 or GRMZM2G004593 or GRMZM2G146778 or LOC100381658 [GRMZM2G003385] or GRMZM2G146778 or LOC103634611 [GRMZM2G050077] or GRMZM2G146778 or LOC103644703 [GRMZM2G062320] or GRMZM2G053420 or GRMZM2G334628 or GRMZM2G053420 or pmg1 or GRMZM2G053420 or LOC100191671 [GRMZM2G021605] or GRMZM2G053420 or GRMZM2G004593 or GRMZM2G053420 or LOC100381658 [GRMZM2G003385] or GRMZM2G053420 or LOC103634611 [GRMZM2G050077] or GRMZM2G053420 or LOC103644703 [GRMZM2G062320] or GRMZM2G334628 or pmg1 or GRMZM2G334628 or LOC100191671 [GRMZM2G021605] or GRMZM2G334628 or GRMZM2G004593 or GRMZM2G334628 or LOC100381658 [GRMZM2G003385] or GRMZM2G334628 or LOC103634611 [GRMZM2G050077] or GRMZM2G334628 or LOC103644703 [GRMZM2G062320] or pmg1 or LOC100191671 [GRMZM2G021605] or pmg1 or GRMZM2G004593 or pmg1 or LOC100381658 [GRMZM2G003385] or pmg1 or LOC103634611 [GRMZM2G050077] or pmg1 or LOC103644703 [GRMZM2G062320] or LOC100191671 [GRMZM2G021605] or GRMZM2G004593 or LOC100191671 [GRMZM2G021605] or LOC100381658 [GRMZM2G003385] or LOC100191671 [GRMZM2G021605] or LOC103634611 [GRMZM2G050077] or LOC100191671 [GRMZM2G021605] or LOC103644703 [GRMZM2G062320] or GRMZM2G004593 or LOC100381658 [GRMZM2G003385] or GRMZM2G004593 or LOC103634611 [GRMZM2G050077] or GRMZM2G004593 or LOC103644703 [GRMZM2G062320] or LOC100381658 [GRMZM2G003385] or LOC103634611 [GRMZM2G050077] or LOC100381658 [GRMZM2G003385] or LOC103644703 [GRMZM2G062320] or LOC103634611 [GRMZM2G050077] or LOC103644703 [GRMZM2G062320]

38. D-glyceraldehyde 3-phosphate NADP+ oxidoreductase
   H2O + NADP + D-Glyceraldehyde 3-Phosphate -> H+ + NADPH + 3-Phospho-D-Glycerate  ( Mesophyll cytosol)
   Genes: gpc1 or LOC542333 [gpc3] or gpc1 or LOC100037774 [gpc4] or gpc1 or LOC542718 [gpc2] or gpc1 or LOC542583 [gpn1] or gpc1 or LOC542290 [GRMZM5G845611] or LOC542333 [gpc3] or LOC100037774 [gpc4] or LOC542333 [gpc3] or LOC542718 [gpc2] or LOC542333 [gpc3] or LOC542583 [gpn1] or LOC542333 [gpc3] or LOC542290 [GRMZM5G845611] or LOC100037774 [gpc4] or LOC542718 [gpc2] or LOC100037774 [gpc4] or LOC542583 [gpn1] or LOC100037774 [gpc4] or LOC542290 [GRMZM5G845611] or LOC542718 [gpc2] or LOC542583 [gpn1] or LOC542718 [gpc2] or LOC542290 [GRMZM5G845611] or LOC542583 [gpn1] or LOC542290 [GRMZM5G845611]

39. ATP 3-phospho-D-glycerate 1-phosphotransferase
   ATP + 3-Phospho-D-Glycerate <-> ADP + 3-Phospho-D-Glyceroyl Phosphate  ( Mesophyll cytosol)
   Genes: AC234201.1_FGP003 or LOC103629433 [GRMZM2G091490] or AC234201.1_FGP003 or LOC103654617 [GRMZM2G458728] or AC234201.1_FGP003 or LOC100277414 [GRMZM2G085547] or AC234201.1_FGP003 or LOC103647319 [GRMZM2G366919] or AC234201.1_FGP003 or LOC100280075 [GRMZM2G127591] or AC234201.1_FGP003 or GRMZM2G014934 or AC234201.1_FGP003 or gln6 or AC234201.1_FGP003 or LOC100194231 [GRMZM5G850455] or AC234201.1_FGP003 or LOC100272729 [GRMZM2G004222] or AC234201.1_FGP003 or GRMZM2G083016 or AC234201.1_FGP003 or LOC103629748 [GRMZM5G811022] or AC234201.1_FGP003 or LOC100283735 [GRMZM2G051806] or AC234201.1_FGP003 or LOC100281237 [GRMZM2G089136] or AC234201.1_FGP003 or LOC100274579 [GRMZM2G382914] or AC234201.1_FGP003 or LOC100381624 [GRMZM2G047028] or AC234201.1_FGP003 or LOC100281680 [GRMZM5G807350] or AC234201.1_FGP003 or LOC100191849 [GRMZM2G013783] or AC234201.1_FGP003 or LOC100383528 [GRMZM2G003724] or AC234201.1_FGP003 or LOC100217270 [GRMZM2G054361] or LOC103629433 [GRMZM2G091490] or LOC103654617 [GRMZM2G458728] or LOC103629433 [GRMZM2G091490] or LOC100277414 [GRMZM2G085547] or LOC103629433 [GRMZM2G091490] or LOC103647319 [GRMZM2G366919] or LOC103629433 [GRMZM2G091490] or LOC100280075 [GRMZM2G127591] or LOC103629433 [GRMZM2G091490] or GRMZM2G014934 or LOC103629433 [GRMZM2G091490] or gln6 or LOC103629433 [GRMZM2G091490] or LOC100194231 [GRMZM5G850455] or LOC103629433 [GRMZM2G091490] or LOC100272729 [GRMZM2G004222] or LOC103629433 [GRMZM2G091490] or GRMZM2G083016 or LOC103629433 [GRMZM2G091490] or LOC103629748 [GRMZM5G811022] or LOC103629433 [GRMZM2G091490] or LOC100283735 [GRMZM2G051806] or LOC103629433 [GRMZM2G091490] or LOC100281237 [GRMZM2G089136] or LOC103629433 [GRMZM2G091490] or LOC100274579 [GRMZM2G382914] or LOC103629433 [GRMZM2G091490] or LOC100381624 [GRMZM2G047028] or LOC103629433 [GRMZM2G091490] or LOC100281680 [GRMZM5G807350] or LOC103629433 [GRMZM2G091490] or LOC100191849 [GRMZM2G013783] or LOC103629433 [GRMZM2G091490] or LOC100383528 [GRMZM2G003724] or LOC103629433 [GRMZM2G091490] or LOC100217270 [GRMZM2G054361] or LOC103654617 [GRMZM2G458728] or LOC100277414 [GRMZM2G085547] or LOC103654617 [GRMZM2G458728] or LOC103647319 [GRMZM2G366919] or LOC103654617 [GRMZM2G458728] or LOC100280075 [GRMZM2G127591] or LOC103654617 [GRMZM2G458728] or GRMZM2G014934 or LOC103654617 [GRMZM2G458728] or gln6 or LOC103654617 [GRMZM2G458728] or LOC100194231 [GRMZM5G850455] or LOC103654617 [GRMZM2G458728] or LOC100272729 [GRMZM2G004222] or LOC103654617 [GRMZM2G458728] or GRMZM2G083016 or LOC103654617 [GRMZM2G458728] or LOC103629748 [GRMZM5G811022] or LOC103654617 [GRMZM2G458728] or LOC100283735 [GRMZM2G051806] or LOC103654617 [GRMZM2G458728] or LOC100281237 [GRMZM2G089136] or LOC103654617 [GRMZM2G458728] or LOC100274579 [GRMZM2G382914] or LOC103654617 [GRMZM2G458728] or LOC100381624 [GRMZM2G047028] or LOC103654617 [GRMZM2G458728] or LOC100281680 [GRMZM5G807350] or LOC103654617 [GRMZM2G458728] or LOC100191849 [GRMZM2G013783] or LOC103654617 [GRMZM2G458728] or LOC100383528 [GRMZM2G003724] or LOC103654617 [GRMZM2G458728] or LOC100217270 [GRMZM2G054361] or LOC100277414 [GRMZM2G085547] or LOC103647319 [GRMZM2G366919] or LOC100277414 [GRMZM2G085547] or LOC100280075 [GRMZM2G127591] or LOC100277414 [GRMZM2G085547] or GRMZM2G014934 or LOC100277414 [GRMZM2G085547] or gln6 or LOC100277414 [GRMZM2G085547] or LOC100194231 [GRMZM5G850455] or LOC100277414 [GRMZM2G085547] or LOC100272729 [GRMZM2G004222] or LOC100277414 [GRMZM2G085547] or GRMZM2G083016 or LOC100277414 [GRMZM2G085547] or LOC103629748 [GRMZM5G811022] or LOC100277414 [GRMZM2G085547] or LOC100283735 [GRMZM2G051806] or LOC100277414 [GRMZM2G085547] or LOC100281237 [GRMZM2G089136] or LOC100277414 [GRMZM2G085547] or LOC100274579 [GRMZM2G382914] or LOC100277414 [GRMZM2G085547] or LOC100381624 [GRMZM2G047028] or LOC100277414 [GRMZM2G085547] or LOC100281680 [GRMZM5G807350] or LOC100277414 [GRMZM2G085547] or LOC100191849 [GRMZM2G013783] or LOC100277414 [GRMZM2G085547] or LOC100383528 [GRMZM2G003724] or LOC100277414 [GRMZM2G085547] or LOC100217270 [GRMZM2G054361] or LOC103647319 [GRMZM2G366919] or LOC100280075 [GRMZM2G127591] or LOC103647319 [GRMZM2G366919] or GRMZM2G014934 or LOC103647319 [GRMZM2G366919] or gln6 or LOC103647319 [GRMZM2G366919] or LOC100194231 [GRMZM5G850455] or LOC103647319 [GRMZM2G366919] or LOC100272729 [GRMZM2G004222] or LOC103647319 [GRMZM2G366919] or GRMZM2G083016 or LOC103647319 [GRMZM2G366919] or LOC103629748 [GRMZM5G811022] or LOC103647319 [GRMZM2G366919] or LOC100283735 [GRMZM2G051806] or LOC103647319 [GRMZM2G366919] or LOC100281237 [GRMZM2G089136] or LOC103647319 [GRMZM2G366919] or LOC100274579 [GRMZM2G382914] or LOC103647319 [GRMZM2G366919] or LOC100381624 [GRMZM2G047028] or LOC103647319 [GRMZM2G366919] or LOC100281680 [GRMZM5G807350] or LOC103647319 [GRMZM2G366919] or LOC100191849 [GRMZM2G013783] or LOC103647319 [GRMZM2G366919] or LOC100383528 [GRMZM2G003724] or LOC103647319 [GRMZM2G366919] or LOC100217270 [GRMZM2G054361] or LOC100280075 [GRMZM2G127591] or GRMZM2G014934 or LOC100280075 [GRMZM2G127591] or gln6 or LOC100280075 [GRMZM2G127591] or LOC100194231 [GRMZM5G850455] or LOC100280075 [GRMZM2G127591] or LOC100272729 [GRMZM2G004222] or LOC100280075 [GRMZM2G127591] or GRMZM2G083016 or LOC100280075 [GRMZM2G127591] or LOC103629748 [GRMZM5G811022] or LOC100280075 [GRMZM2G127591] or LOC100283735 [GRMZM2G051806] or LOC100280075 [GRMZM2G127591] or LOC100281237 [GRMZM2G089136] or LOC100280075 [GRMZM2G127591] or LOC100274579 [GRMZM2G382914] or LOC100280075 [GRMZM2G127591] or LOC100381624 [GRMZM2G047028] or LOC100280075 [GRMZM2G127591] or LOC100281680 [GRMZM5G807350] or LOC100280075 [GRMZM2G127591] or LOC100191849 [GRMZM2G013783] or LOC100280075 [GRMZM2G127591] or LOC100383528 [GRMZM2G003724] or LOC100280075 [GRMZM2G127591] or LOC100217270 [GRMZM2G054361] or GRMZM2G014934 or gln6 or GRMZM2G014934 or LOC100194231 [GRMZM5G850455] or GRMZM2G014934 or LOC100272729 [GRMZM2G004222] or GRMZM2G014934 or GRMZM2G083016 or GRMZM2G014934 or LOC103629748 [GRMZM5G811022] or GRMZM2G014934 or LOC100283735 [GRMZM2G051806] or GRMZM2G014934 or LOC100281237 [GRMZM2G089136] or GRMZM2G014934 or LOC100274579 [GRMZM2G382914] or GRMZM2G014934 or LOC100381624 [GRMZM2G047028] or GRMZM2G014934 or LOC100281680 [GRMZM5G807350] or GRMZM2G014934 or LOC100191849 [GRMZM2G013783] or GRMZM2G014934 or LOC100383528 [GRMZM2G003724] or GRMZM2G014934 or LOC100217270 [GRMZM2G054361] or gln6 or LOC100194231 [GRMZM5G850455] or gln6 or LOC100272729 [GRMZM2G004222] or gln6 or GRMZM2G083016 or gln6 or LOC103629748 [GRMZM5G811022] or gln6 or LOC100283735 [GRMZM2G051806] or gln6 or LOC100281237 [GRMZM2G089136] or gln6 or LOC100274579 [GRMZM2G382914] or gln6 or LOC100381624 [GRMZM2G047028] or gln6 or LOC100281680 [GRMZM5G807350] or gln6 or LOC100191849 [GRMZM2G013783] or gln6 or LOC100383528 [GRMZM2G003724] or gln6 or LOC100217270 [GRMZM2G054361] or LOC100194231 [GRMZM5G850455] or LOC100272729 [GRMZM2G004222] or LOC100194231 [GRMZM5G850455] or GRMZM2G083016 or LOC100194231 [GRMZM5G850455] or LOC103629748 [GRMZM5G811022] or LOC100194231 [GRMZM5G850455] or LOC100283735 [GRMZM2G051806] or LOC100194231 [GRMZM5G850455] or LOC100281237 [GRMZM2G089136] or LOC100194231 [GRMZM5G850455] or LOC100274579 [GRMZM2G382914] or LOC100194231 [GRMZM5G850455] or LOC100381624 [GRMZM2G047028] or LOC100194231 [GRMZM5G850455] or LOC100281680 [GRMZM5G807350] or LOC100194231 [GRMZM5G850455] or LOC100191849 [GRMZM2G013783] or LOC100194231 [GRMZM5G850455] or LOC100383528 [GRMZM2G003724] or LOC100194231 [GRMZM5G850455] or LOC100217270 [GRMZM2G054361] or LOC100272729 [GRMZM2G004222] or GRMZM2G083016 or LOC100272729 [GRMZM2G004222] or LOC103629748 [GRMZM5G811022] or LOC100272729 [GRMZM2G004222] or LOC100283735 [GRMZM2G051806] or LOC100272729 [GRMZM2G004222] or LOC100281237 [GRMZM2G089136] or LOC100272729 [GRMZM2G004222] or LOC100274579 [GRMZM2G382914] or LOC100272729 [GRMZM2G004222] or LOC100381624 [GRMZM2G047028] or LOC100272729 [GRMZM2G004222] or LOC100281680 [GRMZM5G807350] or LOC100272729 [GRMZM2G004222] or LOC100191849 [GRMZM2G013783] or LOC100272729 [GRMZM2G004222] or LOC100383528 [GRMZM2G003724] or LOC100272729 [GRMZM2G004222] or LOC100217270 [GRMZM2G054361] or GRMZM2G083016 or LOC103629748 [GRMZM5G811022] or GRMZM2G083016 or LOC100283735 [GRMZM2G051806] or GRMZM2G083016 or LOC100281237 [GRMZM2G089136] or GRMZM2G083016 or LOC100274579 [GRMZM2G382914] or GRMZM2G083016 or LOC100381624 [GRMZM2G047028] or GRMZM2G083016 or LOC100281680 [GRMZM5G807350] or GRMZM2G083016 or LOC100191849 [GRMZM2G013783] or GRMZM2G083016 or LOC100383528 [GRMZM2G003724] or GRMZM2G083016 or LOC100217270 [GRMZM2G054361] or LOC103629748 [GRMZM5G811022] or LOC100283735 [GRMZM2G051806] or LOC103629748 [GRMZM5G811022] or LOC100281237 [GRMZM2G089136] or LOC103629748 [GRMZM5G811022] or LOC100274579 [GRMZM2G382914] or LOC103629748 [GRMZM5G811022] or LOC100381624 [GRMZM2G047028] or LOC103629748 [GRMZM5G811022] or LOC100281680 [GRMZM5G807350] or LOC103629748 [GRMZM5G811022] or LOC100191849 [GRMZM2G013783] or LOC103629748 [GRMZM5G811022] or LOC100383528 [GRMZM2G003724] or LOC103629748 [GRMZM5G811022] or LOC100217270 [GRMZM2G054361] or LOC100283735 [GRMZM2G051806] or LOC100281237 [GRMZM2G089136] or LOC100283735 [GRMZM2G051806] or LOC100274579 [GRMZM2G382914] or LOC100283735 [GRMZM2G051806] or LOC100381624 [GRMZM2G047028] or LOC100283735 [GRMZM2G051806] or LOC100281680 [GRMZM5G807350] or LOC100283735 [GRMZM2G051806] or LOC100191849 [GRMZM2G013783] or LOC100283735 [GRMZM2G051806] or LOC100383528 [GRMZM2G003724] or LOC100283735 [GRMZM2G051806] or LOC100217270 [GRMZM2G054361] or LOC100281237 [GRMZM2G089136] or LOC100274579 [GRMZM2G382914] or LOC100281237 [GRMZM2G089136] or LOC100381624 [GRMZM2G047028] or LOC100281237 [GRMZM2G089136] or LOC100281680 [GRMZM5G807350] or LOC100281237 [GRMZM2G089136] or LOC100191849 [GRMZM2G013783] or LOC100281237 [GRMZM2G089136] or LOC100383528 [GRMZM2G003724] or LOC100281237 [GRMZM2G089136] or LOC100217270 [GRMZM2G054361] or LOC100274579 [GRMZM2G382914] or LOC100381624 [GRMZM2G047028] or LOC100274579 [GRMZM2G382914] or LOC100281680 [GRMZM5G807350] or LOC100274579 [GRMZM2G382914] or LOC100191849 [GRMZM2G013783] or LOC100274579 [GRMZM2G382914] or LOC100383528 [GRMZM2G003724] or LOC100274579 [GRMZM2G382914] or LOC100217270 [GRMZM2G054361] or LOC100381624 [GRMZM2G047028] or LOC100281680 [GRMZM5G807350] or LOC100381624 [GRMZM2G047028] or LOC100191849 [GRMZM2G013783] or LOC100381624 [GRMZM2G047028] or LOC100383528 [GRMZM2G003724] or LOC100381624 [GRMZM2G047028] or LOC100217270 [GRMZM2G054361] or LOC100281680 [GRMZM5G807350] or LOC100191849 [GRMZM2G013783] or LOC100281680 [GRMZM5G807350] or LOC100383528 [GRMZM2G003724] or LOC100281680 [GRMZM5G807350] or LOC100217270 [GRMZM2G054361] or LOC100191849 [GRMZM2G013783] or LOC100383528 [GRMZM2G003724] or LOC100191849 [GRMZM2G013783] or LOC100217270 [GRMZM2G054361] or LOC100383528 [GRMZM2G003724] or LOC100217270 [GRMZM2G054361] or GRMZM2G083016

40. D-glyceraldehyde-3-phosphate NAD+ oxidoreductase (phosphorylating)
   Orthophosphate + NAD + D-Glyceraldehyde 3-Phosphate <-> H+ + NADH + 3-Phospho-D-Glyceroyl Phosphate  ( Mesophyll cytosol)
   Genes: LOC100191900 [GRMZM2G051004]

41. 2-Phospho-D-glycerate 2,3-phosphomutase
   2-Pg <-> 3-Phospho-D-Glycerate  ( Mesophyll cytosol)
   Genes: LOC100284555 [GRMZM2G141634] or LOC100284373 [GRMZM2G367638] or GRMZM2G146778 or LOC100284373 [GRMZM2G367638] or GRMZM2G053420 or LOC100284373 [GRMZM2G367638] or GRMZM2G334628 or LOC100284373 [GRMZM2G367638] or pmg1 or LOC100284373 [GRMZM2G367638] or LOC100191671 [GRMZM2G021605] or LOC100284373 [GRMZM2G367638] or GRMZM2G004593 or LOC100284373 [GRMZM2G367638] or LOC100381658 [GRMZM2G003385] or LOC100284373 [GRMZM2G367638] or LOC103634611 [GRMZM2G050077] or LOC100284373 [GRMZM2G367638] or LOC103644703 [GRMZM2G062320] or GRMZM2G146778 or GRMZM2G053420 or GRMZM2G146778 or GRMZM2G334628 or GRMZM2G146778 or pmg1 or GRMZM2G146778 or LOC100191671 [GRMZM2G021605] or GRMZM2G146778 or GRMZM2G004593 or GRMZM2G146778 or LOC100381658 [GRMZM2G003385] or GRMZM2G146778 or LOC103634611 [GRMZM2G050077] or GRMZM2G146778 or LOC103644703 [GRMZM2G062320] or GRMZM2G053420 or GRMZM2G334628 or GRMZM2G053420 or pmg1 or GRMZM2G053420 or LOC100191671 [GRMZM2G021605] or GRMZM2G053420 or GRMZM2G004593 or GRMZM2G053420 or LOC100381658 [GRMZM2G003385] or GRMZM2G053420 or LOC103634611 [GRMZM2G050077] or GRMZM2G053420 or LOC103644703 [GRMZM2G062320] or GRMZM2G334628 or pmg1 or GRMZM2G334628 or LOC100191671 [GRMZM2G021605] or GRMZM2G334628 or GRMZM2G004593 or GRMZM2G334628 or LOC100381658 [GRMZM2G003385] or GRMZM2G334628 or LOC103634611 [GRMZM2G050077] or GRMZM2G334628 or LOC103644703 [GRMZM2G062320] or pmg1 or LOC100191671 [GRMZM2G021605] or pmg1 or GRMZM2G004593 or pmg1 or LOC100381658 [GRMZM2G003385] or pmg1 or LOC103634611 [GRMZM2G050077] or pmg1 or LOC103644703 [GRMZM2G062320] or LOC100191671 [GRMZM2G021605] or GRMZM2G004593 or LOC100191671 [GRMZM2G021605] or LOC100381658 [GRMZM2G003385] or LOC100191671 [GRMZM2G021605] or LOC103634611 [GRMZM2G050077] or LOC100191671 [GRMZM2G021605] or LOC103644703 [GRMZM2G062320] or GRMZM2G004593 or LOC100381658 [GRMZM2G003385] or GRMZM2G004593 or LOC103634611 [GRMZM2G050077] or GRMZM2G004593 or LOC103644703 [GRMZM2G062320] or LOC100381658 [GRMZM2G003385] or LOC103634611 [GRMZM2G050077] or LOC100381658 [GRMZM2G003385] or LOC103644703 [GRMZM2G062320] or LOC103634611 [GRMZM2G050077] or LOC103644703 [GRMZM2G062320]